pairedModel_Abiotrophia_defectiva_ATCC_49176_Acidaminococcus_fermentans_DSM_20731 (dwelkie/iJB785-Matlab-2016-PNAS): Pyrimidine synthesis
Organism: Abiotrophia defectiva ATCC 49176
29 reactions and 32 genes.

- Abiotrophia_defectiva_ATCC_49176_dhor_S + Abiotrophia_defectiva_ATCC_49176_q8 -> Abiotrophia_defectiva_ATCC_49176_orot + Abiotrophia_defectiva_ATCC_49176_q8h2 in the cytosol. dihydoorotic acid dehydrogenase (quinone8), encoded by 592010.4.peg.2625 and 592010.4.peg.2626.
- Abiotrophia_defectiva_ATCC_49176_prpp + Abiotrophia_defectiva_ATCC_49176_orot -> Abiotrophia_defectiva_ATCC_49176_ppi + Abiotrophia_defectiva_ATCC_49176_orot5p in the cytosol. Orotidine-5'-phosphate pyrophosphate phosphoribosyltransferase, encoded by 592010.4.peg.310.
- Abiotrophia_defectiva_ATCC_49176_h + Abiotrophia_defectiva_ATCC_49176_orot5p -> Abiotrophia_defectiva_ATCC_49176_co2 + Abiotrophia_defectiva_ATCC_49176_ump in the cytosol. orotidine-5'-phosphate decarboxylase, encoded by 592010.4.peg.2627.
- Abiotrophia_defectiva_ATCC_49176_mqn8 + Abiotrophia_defectiva_ATCC_49176_dhor_S -> Abiotrophia_defectiva_ATCC_49176_orot + Abiotrophia_defectiva_ATCC_49176_mql8 in the cytosol. dihydroorotic acid (menaquinone-8), encoded by 592010.4.peg.2625.
- Abiotrophia_defectiva_ATCC_49176_o2 + Abiotrophia_defectiva_ATCC_49176_dhor_S -> Abiotrophia_defectiva_ATCC_49176_h2o2 + Abiotrophia_defectiva_ATCC_49176_orot in the cytosol. (S)-Dihydroorotateoxygen oxidoreductase, encoded by 592010.4.peg.2625 and 592010.4.peg.2626.
- Abiotrophia_defectiva_ATCC_49176_atp + Abiotrophia_defectiva_ATCC_49176_uri -> Abiotrophia_defectiva_ATCC_49176_h + Abiotrophia_defectiva_ATCC_49176_ump + Abiotrophia_defectiva_ATCC_49176_adp in the cytosol. uridine kinase (ATP:Uridine), encoded by 592010.4.peg.512 or 592010.4.peg.2920 or 592010.4.peg.1133.
- Abiotrophia_defectiva_ATCC_49176_h2o + Abiotrophia_defectiva_ATCC_49176_dhor_S <-> Abiotrophia_defectiva_ATCC_49176_h + Abiotrophia_defectiva_ATCC_49176_cbasp in the cytosol. dihydroorotase, encoded by 592010.4.peg.2628.
- Abiotrophia_defectiva_ATCC_49176_gtp + Abiotrophia_defectiva_ATCC_49176_uri -> Abiotrophia_defectiva_ATCC_49176_h + Abiotrophia_defectiva_ATCC_49176_ump + Abiotrophia_defectiva_ATCC_49176_gdp in the cytosol. uridine kinase (GTP:Uridine), encoded by 592010.4.peg.512 or 592010.4.peg.2920 or 592010.4.peg.1133.
- Abiotrophia_defectiva_ATCC_49176_uri + Abiotrophia_defectiva_ATCC_49176_itp -> Abiotrophia_defectiva_ATCC_49176_h + Abiotrophia_defectiva_ATCC_49176_ump + Abiotrophia_defectiva_ATCC_49176_idp in the cytosol. URIK3, encoded by 592010.4.peg.512 or 592010.4.peg.2920 or 592010.4.peg.1133.
- Abiotrophia_defectiva_ATCC_49176_ura + Abiotrophia_defectiva_ATCC_49176_r5p <-> Abiotrophia_defectiva_ATCC_49176_h2o + Abiotrophia_defectiva_ATCC_49176_psd5p in the cytosol. yUMP synthetase, encoded by (592010.4.peg.602 and 592010.4.peg.107) or unknown genes and 592010.4.peg.99 and unknown gene and 592010.4.peg.141 and 592010.4.peg.148).
- Abiotrophia_defectiva_ATCC_49176_h2o + 2 Abiotrophia_defectiva_ATCC_49176_atp + Abiotrophia_defectiva_ATCC_49176_hco3 + Abiotrophia_defectiva_ATCC_49176_gln_L -> 2 Abiotrophia_defectiva_ATCC_49176_h + Abiotrophia_defectiva_ATCC_49176_pi + 2 Abiotrophia_defectiva_ATCC_49176_adp + Abiotrophia_defectiva_ATCC_49176_glu_L + Abiotrophia_defectiva_ATCC_49176_cbp in the cytosol. carbamoyl-phosphate synthase (glutamine-hydrolysing), encoded by 592010.4.peg.63 and 592010.4.peg.64.
- Abiotrophia_defectiva_ATCC_49176_asp_L + Abiotrophia_defectiva_ATCC_49176_cbp -> Abiotrophia_defectiva_ATCC_49176_h + Abiotrophia_defectiva_ATCC_49176_pi + Abiotrophia_defectiva_ATCC_49176_cbasp in the cytosol. aspartate carbamoyltransferase, encoded by 592010.4.peg.2680.
- Abiotrophia_defectiva_ATCC_49176_h2o + Abiotrophia_defectiva_ATCC_49176_atp + Abiotrophia_defectiva_ATCC_49176_gln_L + Abiotrophia_defectiva_ATCC_49176_utp -> 2 Abiotrophia_defectiva_ATCC_49176_h + Abiotrophia_defectiva_ATCC_49176_pi + Abiotrophia_defectiva_ATCC_49176_adp + Abiotrophia_defectiva_ATCC_49176_glu_L + Abiotrophia_defectiva_ATCC_49176_ctp in the cytosol. CTP synthase (glutamine), no gene assigned.
- Abiotrophia_defectiva_ATCC_49176_uri + Abiotrophia_defectiva_ATCC_49176_dttp -> Abiotrophia_defectiva_ATCC_49176_h + Abiotrophia_defectiva_ATCC_49176_ump + Abiotrophia_defectiva_ATCC_49176_dtdp in the cytosol. uridine kinase (dTTP:Uridine), no gene assigned.
- Abiotrophia_defectiva_ATCC_49176_fum + Abiotrophia_defectiva_ATCC_49176_dhor_S -> Abiotrophia_defectiva_ATCC_49176_orot + Abiotrophia_defectiva_ATCC_49176_succ in the cytosol. Fumarate dependent DHORD, no gene assigned.
- Acidaminococcus_fermentans_DSM_20731_dhor_S + Acidaminococcus_fermentans_DSM_20731_q8 -> Acidaminococcus_fermentans_DSM_20731_orot + Acidaminococcus_fermentans_DSM_20731_q8h2 in the cytosol. dihydoorotic acid dehydrogenase (quinone8), encoded by 591001.3.peg.1289 and 591001.3.peg.1290.
- Acidaminococcus_fermentans_DSM_20731_prpp + Acidaminococcus_fermentans_DSM_20731_orot -> Acidaminococcus_fermentans_DSM_20731_ppi + Acidaminococcus_fermentans_DSM_20731_orot5p in the cytosol. Orotidine-5'-phosphate pyrophosphate phosphoribosyltransferase, encoded by 591001.3.peg.1287.
- Acidaminococcus_fermentans_DSM_20731_h + Acidaminococcus_fermentans_DSM_20731_orot5p -> Acidaminococcus_fermentans_DSM_20731_co2 + Acidaminococcus_fermentans_DSM_20731_ump in the cytosol. orotidine-5'-phosphate decarboxylase, encoded by 591001.3.peg.1288.
- Acidaminococcus_fermentans_DSM_20731_dhor_S + Acidaminococcus_fermentans_DSM_20731_mqn8 -> Acidaminococcus_fermentans_DSM_20731_orot + Acidaminococcus_fermentans_DSM_20731_mql8 in the cytosol. dihydroorotic acid (menaquinone-8), encoded by 591001.3.peg.1289 and 591001.3.peg.1290.
- Acidaminococcus_fermentans_DSM_20731_atp + Acidaminococcus_fermentans_DSM_20731_uri -> Acidaminococcus_fermentans_DSM_20731_h + Acidaminococcus_fermentans_DSM_20731_adp + Acidaminococcus_fermentans_DSM_20731_ump in the cytosol. uridine kinase (ATP:Uridine), encoded by g.2555.peg.1003.
- Acidaminococcus_fermentans_DSM_20731_h2o + Acidaminococcus_fermentans_DSM_20731_dhor_S <-> Acidaminococcus_fermentans_DSM_20731_h + Acidaminococcus_fermentans_DSM_20731_cbasp in the cytosol. dihydroorotase, encoded by 591001.3.peg.1293 or 591001.3.peg.829.
- Acidaminococcus_fermentans_DSM_20731_gtp + Acidaminococcus_fermentans_DSM_20731_uri -> Acidaminococcus_fermentans_DSM_20731_h + Acidaminococcus_fermentans_DSM_20731_ump + Acidaminococcus_fermentans_DSM_20731_gdp in the cytosol. uridine kinase (GTP:Uridine), encoded by g.2555.peg.1003.
- Acidaminococcus_fermentans_DSM_20731_uri + Acidaminococcus_fermentans_DSM_20731_itp -> Acidaminococcus_fermentans_DSM_20731_h + Acidaminococcus_fermentans_DSM_20731_ump + Acidaminococcus_fermentans_DSM_20731_idp in the cytosol. URIK3, encoded by g.2555.peg.1003.
- Acidaminococcus_fermentans_DSM_20731_r5p + Acidaminococcus_fermentans_DSM_20731_ura <-> Acidaminococcus_fermentans_DSM_20731_h2o + Acidaminococcus_fermentans_DSM_20731_psd5p in the cytosol. yUMP synthetase, encoded by (g.2555.peg.696 and g.2555.peg.1361) or (unknown gene and g.2555.peg.715 and unknown genes and (g.2555.peg.268 or g.2555.peg.1147) and unknown gene).
- Acidaminococcus_fermentans_DSM_20731_h2o + 2 Acidaminococcus_fermentans_DSM_20731_atp + Acidaminococcus_fermentans_DSM_20731_hco3 + Acidaminococcus_fermentans_DSM_20731_gln_L -> 2 Acidaminococcus_fermentans_DSM_20731_h + Acidaminococcus_fermentans_DSM_20731_glu_L + Acidaminococcus_fermentans_DSM_20731_pi + 2 Acidaminococcus_fermentans_DSM_20731_adp + Acidaminococcus_fermentans_DSM_20731_cbp in the cytosol. carbamoyl-phosphate synthase (glutamine-hydrolysing), encoded by 591001.3.peg.1291 and 591001.3.peg.1292.
- Acidaminococcus_fermentans_DSM_20731_cbp + Acidaminococcus_fermentans_DSM_20731_asp_L -> Acidaminococcus_fermentans_DSM_20731_h + Acidaminococcus_fermentans_DSM_20731_pi + Acidaminococcus_fermentans_DSM_20731_cbasp in the cytosol. aspartate carbamoyltransferase, encoded by 591001.3.peg.1294.
- Acidaminococcus_fermentans_DSM_20731_h2o + Acidaminococcus_fermentans_DSM_20731_atp + Acidaminococcus_fermentans_DSM_20731_gln_L + Acidaminococcus_fermentans_DSM_20731_utp -> 2 Acidaminococcus_fermentans_DSM_20731_h + Acidaminococcus_fermentans_DSM_20731_glu_L + Acidaminococcus_fermentans_DSM_20731_pi + Acidaminococcus_fermentans_DSM_20731_adp + Acidaminococcus_fermentans_DSM_20731_ctp in the cytosol. CTP synthase (glutamine), encoded by 591001.3.peg.1608.
- Acidaminococcus_fermentans_DSM_20731_uri + Acidaminococcus_fermentans_DSM_20731_dttp -> Acidaminococcus_fermentans_DSM_20731_h + Acidaminococcus_fermentans_DSM_20731_ump + Acidaminococcus_fermentans_DSM_20731_dtdp in the cytosol. uridine kinase (dTTP:Uridine), no gene assigned.
- Acidaminococcus_fermentans_DSM_20731_gtp + Acidaminococcus_fermentans_DSM_20731_thymd -> Acidaminococcus_fermentans_DSM_20731_h + Acidaminococcus_fermentans_DSM_20731_gdp + Acidaminococcus_fermentans_DSM_20731_dtmp in the cytosol. thymidine kinase GTPThymidine, no gene assigned.

Genes: 592010.4.peg.2680, 592010.4.peg.63, 592010.4.peg.64, 592010.4.peg.2625, 592010.4.peg.2626, 592010.4.peg.2628, 592010.4.peg.2627, 592010.4.peg.310, 592010.4.peg.512, 592010.4.peg.2920, 592010.4.peg.1133, 592010.4.peg.602, 592010.4.peg.107, 592010.4.peg.99, 592010.4.peg.141, 592010.4.peg.148, 591001.3.peg.1294, 591001.3.peg.1291, 591001.3.peg.1292, 591001.3.peg.1608, 591001.3.peg.1289, 591001.3.peg.1290, 591001.3.peg.1293, 591001.3.peg.829, 591001.3.peg.1288, 591001.3.peg.1287, g.2555.peg.1003, g.2555.peg.696, g.2555.peg.1361, g.2555.peg.715, g.2555.peg.268, g.2555.peg.1147